Path2Models BMID000000142763: Nicotinate and nicotinamide metabolism
Organism: Thermoplasmatales archaeon BRNA1
12 reactions and 7 genes.
The model assigns no subsystems; reactions are grouped by the KEGG pathway of their KEGG reaction, so a group may be only a fragment of its pathway. Arrows are two-way because the pipeline did not curate directions.

- H(+) + H(+) + Iminoaspartate + NADPH ⇌ L-aspartate(1-) + NADP(+) in the intracellular. L-aspartate:NADP+ oxidoreductase (deaminating) (EC 1.4.1.21), encoded by TALC_01415. KEGG R07407.
- H(+) + H(+) + NADH(2-) + Iminoaspartate ⇌ L-aspartate(1-) + NAD(+) in the intracellular. L-aspartate:NAD+ oxidoreductase (deaminating) (EC 1.4.1.21), encoded by TALC_01415. KEGG R07410.
- H(+) + hydrogen peroxide + Iminoaspartate ⇌ dioxygen + L-aspartate(1-) in the intracellular. L-aspartate:oxygen oxidoreductase (EC 1.4.3.16), encoded by TALC_01415. KEGG R00481.
- H(+) + diphosphate(3-) + AMP + NAD(+) ⇌ NH4(+) + ATP + deamido-NAD(2-) in the intracellular. deamido-NAD+:ammonia ligase (AMP-forming) (EC 6.3.1.5, 6.3.5.1), encoded by TALC_01235. KEGG R00189.
- H(+) + nicotinate beta-D-ribonucleotide + ATP ⇌ diphosphate(3-) + deamido-NAD(2-) in the intracellular. ATP:nicotinamide-nucleotide adenylyltransferase (EC 2.7.7.1, 2.7.7.18), encoded by TALC_00604. KEGG R03005.
- H2O + ATP + deamido-NAD(2-) + L-glutamine zwitterion ⇌ H(+) + diphosphate(3-) + AMP + NAD(+) + L-glutamate in the intracellular. Deamido-NAD+:L-glutamine amido-ligase (AMP-forming) (EC 6.3.1.5, 6.3.5.1), encoded by TALC_01235. KEGG R00257.
- H(+) + ATP + beta-nicotinamide D-ribonucleotide ⇌ diphosphate(3-) + NAD(+) in the intracellular. ATP:nicotinamide-nucleotide adenylyltransferase (EC 2.7.7.1, 2.7.7.18), encoded by TALC_00604. KEGG R00137.
- H(+) + NADP(+) + ADP ⇌ ATP + NAD(+) in the intracellular. ATP:NAD+ 2'-phosphotransferase (EC 2.7.1.23), encoded by TALC_01451. KEGG R00104.
- NADPH + NAD(+) ⇌ NADH(2-) + NADP(+) in the intracellular. NADPH:NAD+ oxidoreductase (EC 1.6.1.1, 1.6.1.2), encoded by TALC_01451. KEGG R00112.
- 2 H(+) + 5-phosphoribosyl diphosphate + quinolinate(2-) ⇌ diphosphate(3-) + CO(2) + nicotinate beta-D-ribonucleotide in the intracellular. Nicotinate-nucleotide:pyrophosphate phosphoribosyltransferase (carboxylating) (EC 2.4.2.19), encoded by TALC_00188. KEGG R03348.
- H(+) + nicotinate + 5-phosphoribosyl diphosphate ⇌ diphosphate(3-) + nicotinate beta-D-ribonucleotide in the intracellular. Nicotinate D-ribonucleotide:diphosphate phosphoribosyltransferase (EC 2.4.2.11), encoded by TALC_00529. KEGG R01724.
- Iminoaspartate + glycerone phosphate ⇌ 2 H2O + quinolinate(2-) + phosphate in the intracellular. glycerone phosphate:iminosuccinate alkyltransferase (cyclizing) (EC 2.5.1.72), encoded by TALC_00684. KEGG R04292.

Genes: TALC_01415, TALC_00684, TALC_00188, TALC_00604, TALC_01235, TALC_00529, TALC_01451